GCA_001314995.1 (dienerlab/2026_strain_course): acrylate degradation II
Organism: an organism or community that the file does not name
3 reactions and 1 gene.

reaction | equation | compartment | EC | gene rule | PMID
rxn00674_c0: Propanoate:CoA ligase (AMP-forming) | ATP + CoA + Propionate → H+ + AMP + PPi + Propionyl-CoA | cytosol | 6.2.1.17 | CP012938_1_3805 | -
rxn00986_c0: ATP:propanoate adenylyltransferase | ATP + Propionate → PPi + Propionyladenylate | cytosol | 6.2.1.17 | CP012938_1_3805 | -
rxn00675_c0: Propionyladenylate:CoA propionyltransferase | CoA + Propionyladenylate → H+ + AMP + Propionyl-CoA | cytosol | 6.2.1.17 | CP012938_1_3805 | -